biotin biosynthesis from 8-amino-7-oxononanoate III in an organism or community that the file does not name
Subsystem of output_orthofinder_from_HS (PaulineGHG/aucomana), a genome-scale metabolic model of an organism or community that the file does not name. It holds 3 reactions and 3 genes.

1. dethiobiotin synthase
   (7R,8S)-8-amino-7-(carboxyamino)nonanoate + ATP → dethiobiotin + phosphate + ADP + H+  (cytosol)
   Genes: (EC042_1741) or (EC042_0861)

2. biotin synthase
   S-adenosyl-L-methionine + a sulfurated + dethiobiotin + 2 a reduced [2Fe-2S] ferredoxin + H+ → an unsulfurated + 4,5-secobiotin + 5'-deoxyadenosine + L-methionine + 2 an oxidized [2Fe-2S] ferredoxin  (cytosol)
   Genes: EC042_0858

3. biotin synthase
   S-adenosyl-L-methionine + 4,5-secobiotin → biotin + 5'-deoxyadenosine + L-methionine + H+  (cytosol)
   Genes: EC042_0858

Genes: EC042_0858, EC042_1741, EC042_0861